One subsystem of Path2Models BMID000000141437, a genome-scale metabolic model of Arcobacter butzleri ED-1: 42 reactions and 10 genes.
The model assigns no subsystems; reactions are grouped by the KEGG pathway of their KEGG reaction, so a group may be only a fragment of its pathway. Arrows are two-way because the pipeline did not curate directions.

- H(+) + NADH(2-) + (2E)-Octadecenoyl-[acp] <=> Octadecanoyl-[acyl-carrier protein] + NAD(+) in the intracellular. R07765 (EC 1.3.1.93), encoded by ABED_1930.
- H(+) + NADH(2-) + trans-Hexadec-2-enoyl-[acp] <=> NAD(+) + palmitoyl-[acyl-carrier protein] in the intracellular. Hexadecanoyl-[acyl-carrier protein]:malonyl-CoA C-acyltransferase(decarboxylating, oxoacyl- and enoyl-reducing) (EC 1.3.1.9, 2.3.1.86), encoded by ABED_1930.
- CO(2) + 3-Oxostearoyl-[acp] + holo-[acyl-carrier protein] <=> carboxyacetyl-[acyl-carrier protein] + palmitoyl-[acyl-carrier protein] in the intracellular. R07762 (EC 2.3.1.179, 2.3.1.199, 2.3.1.41), encoded by ABED_1863.
- H(+) + trans-Hexadec-2-enoyl-[acp] + NADPH <=> NADP(+) + palmitoyl-[acyl-carrier protein] in the intracellular. Hexadecanoyl-[acyl-carrier protein:malonyl-CoA C-acyltransferase(decarboxylating, oxoacyl- and enoyl-reducing and thioester-hydrolysing) (EC 1.3.1.10, 2.3.1.85), encoded by ABED_1930.
- H(+) + 3-Oxostearoyl-[acp] + NADPH <=> 3-Hydroxyoctadecanoyl-[acp] + NADP(+) in the intracellular. R07763 (EC 1.1.1.100), encoded by ABED_1865.
- H2O + (2E)-Octadecenoyl-[acp] <=> 3-Hydroxyoctadecanoyl-[acp] in the intracellular. R07764 (EC 4.2.1.134), encoded by ABED_2026.
- H(+) + 3-oxopalmitoyl-[acyl-carrier protein] + NADPH <=> (3R)-3-Hydroxypalmitoyl-[acyl-carrier protein] + NADP(+) in the intracellular. (3R)-3-Hydroxypalmitoyl-[acyl-carrier-protein]:NADP+ oxidoreductase (EC 1.1.1.100, 2.3.1.85, 2.3.1.86), encoded by ABED_1865.
- H2O + trans-Hexadec-2-enoyl-[acp] <=> (3R)-3-Hydroxypalmitoyl-[acyl-carrier protein] in the intracellular. (3R)-3-Hydroxypalmitoyl-[acyl-carrier-protein] hydro-lyase (EC 2.3.1.85, 2.3.1.86, 4.2.1.59, 4.2.1.61), encoded by ABED_2026.
- H(+) + 3-Oxotetradecanoyl-[acp] + NADPH <=> (3R)-3-Hydroxytetradecanoyl-[acyl-carrier protein] + NADP(+) in the intracellular. (3R)-3-Hydroxytetradecanoyl-[acyl-carrier-protein]:NADP+ oxidoreductase (EC 1.1.1.100, 2.3.1.85, 2.3.1.86), encoded by ABED_1865.
- H2O + trans-Tetradec-2-enoyl-[acp] <=> (3R)-3-Hydroxytetradecanoyl-[acyl-carrier protein] in the intracellular. (3R)-3-Hydroxypalmitoyl-[acyl-carrier-protein] hydro-lyase (EC 2.3.1.85, 2.3.1.86, 4.2.1.59, 4.2.1.61), encoded by ABED_2026.
- H(+) + 3-Oxododecanoyl-[acp] + NADPH <=> (R)-3-Hydroxydodecanoyl-[acp] + NADP(+) in the intracellular. (3R)-3-Hydroxydodecanoyl-[acyl-carrier-protein]:NADP+ oxidoreductase (EC 1.1.1.100, 2.3.1.85, 2.3.1.86), encoded by ABED_1865.
- H2O + trans-Dodec-2-enoyl-[acp] <=> (R)-3-Hydroxydodecanoyl-[acp] in the intracellular. (3R)-3-Hydroxybutanoyl-[acyl-carrier-protein] hydro-lyase (EC 2.3.1.85, 2.3.1.86, 4.2.1.58, 4.2.1.59, 4.2.1.60, 4.2.1.61), encoded by ABED_2026.
- H(+) + 3-Oxodecanoyl-[acp] + NADPH <=> (3R)-3-Hydroxydecanoyl-[acyl-carrier protein] + NADP(+) in the intracellular. (3R)-3-Hydroxydecanoyl-[acyl-carrier-protein]:NADP+ oxidoreductase (EC 1.1.1.100, 2.3.1.85, 2.3.1.86), encoded by ABED_1865.
- H2O + trans-Dec-2-enoyl-[acp] <=> (3R)-3-Hydroxydecanoyl-[acyl-carrier protein] in the intracellular. (3R)-3-Hydroxybutanoyl-[acyl-carrier-protein] hydro-lyase (EC 2.3.1.85, 2.3.1.86, 4.2.1.58, 4.2.1.59, 4.2.1.60, 4.2.1.61), encoded by ABED_2026.
- H(+) + 3-Oxooctanoyl-[acp] + NADPH <=> (3R)-3-Hydroxyoctanoyl-[acyl-carrier protein] + NADP(+) in the intracellular. (3R)-3-Hydroxyoctanoyl-[acyl-carrier-protein]:NADP+ oxidoreductase (EC 1.1.1.100, 2.3.1.85, 2.3.1.86), encoded by ABED_1865.
- H2O + trans-Oct-2-enoyl-[acp] <=> (3R)-3-Hydroxyoctanoyl-[acyl-carrier protein] in the intracellular. (3R)-3-Hydroxybutanoyl-[acyl-carrier-protein] hydro-lyase (EC 2.3.1.85, 2.3.1.86, 4.2.1.58, 4.2.1.59, 4.2.1.61), encoded by ABED_2026.
- H(+) + 3-Oxohexanoyl-[acp] + NADPH <=> (R)-3-Hydroxyhexanoyl-[acp] + NADP(+) in the intracellular. (3R)-3-Hydroxyhexanoyl-[acyl-carrier-protein]:NADP+ oxidoreductase (EC 1.1.1.100, 2.3.1.85, 2.3.1.86), encoded by ABED_1865.
- H2O + trans-Hex-2-enoyl-[acp] <=> (R)-3-Hydroxyhexanoyl-[acp] in the intracellular. (3R)-3-Hydroxybutanoyl-[acyl-carrier-protein] hydro-lyase (EC 2.3.1.85, 2.3.1.86, 4.2.1.58, 4.2.1.59), encoded by ABED_2026.
- H(+) + acetoacetyl-[acyl-carrier protein] + NADPH <=> NADP(+) + (3R)-3-Hydroxybutanoyl-[acyl-carrier protein] in the intracellular. (3R)-3-Hydroxybutanoyl-[acyl-carrier protein]:NADP+ oxidoreductase (EC 1.1.1.100, 2.3.1.85, 2.3.1.86), encoded by ABED_1865.
- H2O + But-2-enoyl-[acyl-carrier protein] <=> (3R)-3-Hydroxybutanoyl-[acyl-carrier protein] in the intracellular. (3R)-3-Hydroxybutanoyl-[acyl-carrier-protein] hydro-lyase (EC 4.2.1.58, 4.2.1.59), encoded by ABED_2026.
- H(+) + trans-Tetradec-2-enoyl-[acp] + NADPH <=> NADP(+) + myristoyl-[acyl-carrier protein] in the intracellular. Tetradecanoyl-[acyl-carrier protein]:malonyl-CoA C-acyltransferase(decarboxylating, oxoacyl- and enoyl-reducing and thioester-hydrolysing) (EC 1.3.1.10, 2.3.1.85), encoded by ABED_1930.
- CO(2) + 3-oxopalmitoyl-[acyl-carrier protein] + holo-[acyl-carrier protein] <=> carboxyacetyl-[acyl-carrier protein] + myristoyl-[acyl-carrier protein] in the intracellular. Tetradecanoyl-[acyl-carrier protein]:malonyl-[acyl-carrier-protein] C-acyltransferase (decarboxylating) (EC 2.3.1.179, 2.3.1.180, 2.3.1.41, 2.3.1.85, 2.3.1.86), encoded by ABED_1863.
- acetyl-[acyl-carrier protein] + carboxyacetyl-[acyl-carrier protein] <=> acetoacetyl-[acyl-carrier protein] + CO(2) + holo-[acyl-carrier protein] in the intracellular. Acyl-[acyl-carrier-protein]:malonyl-[acyl-carrier-protein] C-acyltransferase (decarboxylating) (EC 2.3.1.179, 2.3.1.180, 2.3.1.41, 2.3.1.85, 2.3.1.86), encoded by ABED_0278 or ABED_1863.
- CoA + acetyl-[acyl-carrier protein] <=> acetyl-CoA(4-) + holo-[acyl-carrier protein] in the intracellular. acetyl-CoA:[acyl-carrier-protein] S-acetyltransferase (EC 2.3.1.179, 2.3.1.180, 2.3.1.38, 2.3.1.41, 2.3.1.85, 2.3.1.86), encoded by ABED_0278.
- CO(2) + 3-Oxotetradecanoyl-[acp] + holo-[acyl-carrier protein] <=> carboxyacetyl-[acyl-carrier protein] + a dodecanoyl-[acp] in the intracellular. dodecanoyl-[acyl-carrier-protein]:malonyl-[acyl-carrier-protein] C-acyltransferase (decarboxylating) (EC 2.3.1.179, 2.3.1.180, 2.3.1.41, 2.3.1.85, 2.3.1.86), encoded by ABED_1863.
- H(+) + NADH(2-) + trans-Dodec-2-enoyl-[acp] <=> a dodecanoyl-[acp] + NAD(+) in the intracellular. Dodecanoyl-[acyl-carrier protein]:malonyl-CoA C-acyltransferase(decarboxylating, oxoacyl- and enoyl-reducing) (EC 1.3.1.9, 2.3.1.86), encoded by ABED_1930.
- H(+) + trans-Dodec-2-enoyl-[acp] + NADPH <=> NADP(+) + a dodecanoyl-[acp] in the intracellular. Dodecanoyl-[acyl-carrier protein]: malonyl-CoA C-acyltransferase(decarboxylating, oxoacyl- and enoyl-reducing and thioester-hydrolysing) (EC 1.3.1.10, 2.3.1.85), encoded by ABED_1930.
- H(+) + trans-Dec-2-enoyl-[acp] + NADPH <=> decanoyl-[acyl-carrier protein] + NADP(+) in the intracellular. Decanoyl-[acyl-carrier protein]:malonyl-CoA C-acyltransferase(decarboxylating, oxoacyl- and enoyl-reducing and thioester-hydrolysing) (EC 1.3.1.10, 2.3.1.85), encoded by ABED_1930.
- CO(2) + 3-Oxododecanoyl-[acp] + holo-[acyl-carrier protein] <=> decanoyl-[acyl-carrier protein] + carboxyacetyl-[acyl-carrier protein] in the intracellular. Decanoyl-[acyl-carrier protein]:malonyl-[acyl-carrier-protein] C-acyltransferase (decarboxylating) (EC 2.3.1.179, 2.3.1.180, 2.3.1.41, 2.3.1.85, 2.3.1.86), encoded by ABED_1863.
- H(+) + NADH(2-) + trans-Dec-2-enoyl-[acp] <=> decanoyl-[acyl-carrier protein] + NAD(+) in the intracellular. Decanoyl-[acyl-carrier protein]:malonyl-CoA C-acyltransferase(decarboxylating, oxoacyl- and enoyl-reducing) (EC 1.3.1.9, 2.3.1.86), encoded by ABED_1930.
- H(+) + NADH(2-) + trans-Tetradec-2-enoyl-[acp] <=> myristoyl-[acyl-carrier protein] + NAD(+) in the intracellular. Tetradecanoyl-[acyl-carrier protein]:malonyl-CoA C-acyltransferase(decarboxylating, oxoacyl- and enoyl-reducing) (EC 1.3.1.9, 2.3.1.86), encoded by ABED_1930.
- H(+) + NADH(2-) + trans-Oct-2-enoyl-[acp] <=> NAD(+) + octanoyl-[acyl-carrier protein] in the intracellular. Octanoyl-[acyl-carrier protein]:malonyl-CoA C-acyltransferase(decarboxylating, oxoacyl- and enoyl-reducing) (EC 1.3.1.9, 2.3.1.86), encoded by ABED_1930.
- H(+) + NADH(2-) + trans-Hex-2-enoyl-[acp] <=> Hexanoyl-[acp] + NAD(+) in the intracellular. Hexanoyl-[acyl-carrier protein]:malonyl-CoA C-acyltransferase(decarboxylating, oxoacyl- and enoyl-reducing) (EC 1.3.1.9, 2.3.1.86), encoded by ABED_1930.
- CO(2) + 3-Oxooctanoyl-[acp] + holo-[acyl-carrier protein] <=> carboxyacetyl-[acyl-carrier protein] + Hexanoyl-[acp] in the intracellular. hexanoyl-[acyl-carrier protein]:malonyl-[acyl-carrier-protein] C-acyltransferase (decarboxylating) (EC 2.3.1.179, 2.3.1.180, 2.3.1.41, 2.3.1.85, 2.3.1.86), encoded by ABED_1863.
- H(+) + trans-Hex-2-enoyl-[acp] + NADPH <=> Hexanoyl-[acp] + NADP(+) in the intracellular. Hexanoyl-[acyl-carrier protein]:oxoacyl- and enoyl-reducing and thioester-hydrolysing) (EC 1.3.1.10, 2.3.1.85), encoded by ABED_1930.
- H(+) + trans-Oct-2-enoyl-[acp] + NADPH <=> NADP(+) + octanoyl-[acyl-carrier protein] in the intracellular. Octanoyl-[acyl-carrier protein]:malonyl-CoA C-acyltransferase(decarboxylating, oxoacyl- and enoyl-reducing and thioester-hydrolysing) (EC 1.3.1.10, 2.3.1.85), encoded by ABED_1930.
- H(+) + But-2-enoyl-[acyl-carrier protein] + NADPH <=> Butyryl-[acp] + NADP(+) in the intracellular. Butyryl-[acyl-carrier protein]:malonyl-CoA C-acyltransferase(decarboxylating, oxoacyl- and enoyl-reducing and thioester-hydrolysing) (EC 1.3.1.10), encoded by ABED_1930.
- CO(2) + 3-Oxohexanoyl-[acp] + holo-[acyl-carrier protein] <=> carboxyacetyl-[acyl-carrier protein] + Butyryl-[acp] in the intracellular. butyryl-[acyl-carrier protein]:malonyl-[acyl-carrier-protein] C-acyltransferase (decarboxylating) (EC 2.3.1.179, 2.3.1.180, 2.3.1.41, 2.3.1.85, 2.3.1.86), encoded by ABED_1863.
- H(+) + NADH(2-) + But-2-enoyl-[acyl-carrier protein] <=> Butyryl-[acp] + NAD(+) in the intracellular. Butyryl-[acyl-carrier protein]:malonyl-CoA C-acyltransferase(decarboxylating, oxoacyl- and enoyl-reducing) (EC 1.3.1.9, 2.3.1.86), encoded by ABED_1930.
- CO(2) + 3-Oxodecanoyl-[acp] + holo-[acyl-carrier protein] <=> carboxyacetyl-[acyl-carrier protein] + octanoyl-[acyl-carrier protein] in the intracellular. Octanoyl-[acyl-carrier protein]:malonyl-[acyl-carrier-protein] C-acyltransferase (decarboxylating) (EC 2.3.1.179, 2.3.1.180, 2.3.1.41, 2.3.1.85, 2.3.1.86), encoded by ABED_1863.
- CoA + carboxyacetyl-[acyl-carrier protein] <=> malonyl-CoA(5-) + holo-[acyl-carrier protein] in the intracellular. Malonyl-CoA:[acyl-carrier-protein] S-malonyltransferase (EC 2.3.1.0, 2.3.1.39, 2.3.1.85, 2.3.1.86), encoded by ABED_1471.
- H(+) + malonyl-CoA(5-) + ADP + phosphate <=> acetyl-CoA(4-) + ATP + bicarbonate in the intracellular. Acetyl-CoA:carbon-dioxide ligase (ADP-forming) (EC 6.4.1.2), encoded by ABED_0040 or ABED_0041 or ABED_0421 or ABED_1862.

Subsystem: Fatty acid biosynthesis